blankName (saracardoso/Metabolic_Models), a genome-scale metabolic model of Homo sapiens: subsystems with one or two reactions

Fatty acid desaturation (odd-chain)
1. MAR02288, EC 1.14.19.1
   H+ + heptadecanoyl-CoA + NADPH + O2 → (10Z)-heptadecenoyl-CoA + 2 H2O + NADP+  (cytosol)
   Genes: SCD or SCD5 Closed in the default model.
2. MAR02289, EC 1.14.19.1
   H+ + heptadecanoyl-CoA + NADPH + O2 → 9-heptadecenoyl-CoA + 2 H2O + NADP+  (cytosol)
   Genes: SCD or SCD5 Closed in the default model.

Lipoic acid metabolism
1. MAR06397, EC 1.8.1.4
   H+ + lipoic acid + NADH → dihydrolipoate + NAD+  (cytosol)
   Genes: DLD Closed in the default model.

Beta oxidation of odd-chain fatty acids (peroxisomal)
1. MAR03056
   10 CoA + 10 H2O + 10 NAD+ + 10 O2 + tricosanoyl-CoA → 10 acetyl-CoA + 10 H+ + 10 H2O2 + 10 NADH + propanoyl-CoA  (peroxisome)
   Evidence: PMID 16756494

Urea cycle
1. Carbon-Dioxide:Ammonia Ligase (ADP-Forming, Carbamate-Phosphorylating), EC 6.3.4.16
   2 ATP + CO2 + H2O + NH4+ → 2 ADP + carbamoyl-phosphate + 3 H+ + Pi  (mitochondria)
   Genes: CPS1
   Evidence: PMID 15897806, 175068, 2893372, 3886433, 4347313, 7248316
2. RE0691C
   4-aminobutanal ⇌ 1-pyrroline + H2O  (cytosol)
   Evidence: PMID 10047787, 7040832

Vitamin C metabolism
1. RE2898C, EC 1.1.1.188
   monodehydroascorbate → dehydroascorbic acid + H+  (cytosol)
   Evidence: PMID 11160563 Closed in the default model.

Vitamin B2 metabolism
1. FAD Diphosphatase
   FAD + H2O → AMP + 2 H+ + FMN  (extracellular)
   Genes: ENPP1

CoA catabolism
1. Lysosomal Acid Phosphorylase (CoA)
   H2O + CoA → Pi + dephospho-CoA  (extracellular) Closed in the default model.

Hippurate metabolism
1. Benzoyl Coenzyme A Formation
   ATP + CoA + benzoate → AMP + PPi + Benzoyl Coenzyme A  (mitochondria)
   Evidence: PMID 20849615, 23342949 Closed in the default model.
2. Hippurate (Benzoylglycinate) Formation
   glycine + Benzoyl Coenzyme A → CoA + H+ + hippurate  (mitochondria)
   Evidence: PMID 20849615, 23342949 Closed in the default model.